Lactobacillus salivarius strain KLA001 (Tjmoutinho/Lactobacillus): Ubiquinone and other terpenoid-quinone biosynthesis
Organism: Ligilactobacillus salivarius
12 reactions and 6 genes.
The model file names no subsystems; reactions are grouped by the subsystem or pathway that their identifiers have in BiGG, VMH, KEGG or MetaCyc, so a group may be only a fragment of its pathway.

- 2-Oxoglutarate + L-Tyrosine ⇌ L-Glutamate + p-hydroxyphenylpyruvate in the cytosol. L-Tyrosine:2-oxoglutarate aminotransferase (EC 2.6.1.1, 2.6.1.5, 2.6.1.57), encoded by (1624__SBML_DOTfSBML_DOT__peg_._148 or 1624__SBML_DOTfSBML_DOT__peg_._1684 or 1624__SBML_DOTfSBML_DOT__peg_._186) or 1624__SBML_DOTfSBML_DOT__peg_._49.
- ATP + CoA + Succinylbenzoate ⇌ PPi + AMP + H+ + Succinylbenzoyl-CoA in the cytosol. O-Succinylbenzoate:CoA ligase (AMP-forming) (EC 6.2.1.26), encoded by 1624__SBML_DOTfSBML_DOT__peg_._512.
- H+ + Succinylbenzoyl-CoA → H2O + 1,4-Dihydroxy-2-naphthoyl-CoA in the cytosol. 4-(2-carboxyphenyl)-4-oxobutanoyl-CoA dehydratase (cyclizing) (EC 4.1.3.36), encoded by 1624__SBML_DOTfSBML_DOT__peg_._513.
- H2O + Succinylbenzoate → SHCHC in the cytosol. (1R,6R)-6-hydroxy-2-succinylcyclohexa-2,4-diene-1-carboxylate hydrolyase (2-succinylbenzoate-forming) (EC 4.2.1.113), no gene assigned.
- Isochorismate → Chorismate in the cytosol. Chorismate hydroxymutase (EC 5.4.4.2, 5.4.99.6), no gene assigned.
- Chorismate → Pyruvate + 4-Hydroxybenzoate in the cytosol. chorismate pyruvate-lyase (4-hydroxybenzoate-forming) (EC 4.1.3.40), no gene assigned.
- 4-Hydroxybenzoate + Farnesylfarnesylgeraniol → PPi + H+ + 3-Octaprenyl-4-hydroxybenzoate in the cytosol. all-trans-octaprenyl-diphosphate:4-hydroxybenzoate 3-octaprenyltransferase (EC 2.5.1.-, 2.5.1.39), no gene assigned.
- H+ + 3-Octaprenyl-4-hydroxybenzoate → CO2 + 2-Octaprenylphenol in the cytosol. 3-octaprenyl-4-hydroxybenzoate carboxy-lyase (EC 4.1.1.-), no gene assigned.
- S-Adenosyl-L-methionine + 2-Octaprenyl-6-hydroxyphenol → S-Adenosyl-homocysteine + H+ + 2-Octaprenyl-6-methoxyphenol in the cytosol. S-adenosyl-L-methionine:3-(all-trans-octaprenyl)benzene-1,2-diol 2-O-methyltransferase (EC 2.1.1.222), no gene assigned.
- S-Adenosyl-L-methionine + 2-Octaprenyl-6-methoxy-1,4-benzoquinone → S-Adenosyl-homocysteine + H+ + 2-Octaprenyl-3-methyl-6-methoxy-1,4-benzoquinone in the cytosol. rxn03397_c (EC 2.1.1.201), no gene assigned.
- NADPH + O2 + H+ + 2-Octaprenyl-3-methyl-6-methoxy-1,4-benzoquinone → H2O + NADP + 2-Octaprenyl-3-methyl-5-hydroxy-6-methoxy-1,4-benzoquinone in the cytosol. 2-Octaprenyl-3-methyl-6-methoxy-1,4-benzoquinone ,NADPH2:oxygen oxidoreductase (EC 1.14.13.-), no gene assigned.
- S-Adenosyl-L-methionine + 2-Octaprenyl-3-methyl-5-hydroxy-6-methoxy-1,4-benzoquinone → S-Adenosyl-homocysteine + H+ + Ubiquinone-8 in the cytosol. 3-demethylubiquinone-9 3-o-methyltransferase (EC 2.1.1.64), no gene assigned.